Lactobacillus psittaci DSM 15354 (Tjmoutinho/Lactobacillus): Citrate cycle (TCA cycle)
Organism: Lactobacillus psittaci DSM 15354
3 reactions and 3 genes.
The model file names no subsystems; reactions are grouped by the subsystem or pathway that their identifiers have in BiGG, VMH, KEGG or MetaCyc, so a group may be only a fragment of its pathway.

- ATP + CoA + Citrate ⇌ ADP + Phosphate + Acetyl-CoA + Oxaloacetate in the cytosol. acetyl-CoA:oxaloacetate C-acetyltransferase [(pro-S)-carboxymethyl-forming, ADP-phosphorylating] (EC 2.3.3.8), encoded by 1122152_._4_._peg_._1351.
- NAD + L-Malate ⇌ NADH + Oxaloacetate + H+ in the cytosol. (S)-malate:NAD+ oxidoreductase (EC 1.1.1.299, 1.1.1.37), encoded by 1122152_._4_._peg_._599 or 1122152_._4_._peg_._599.
- L-Malate ⇌ H2O + Fumarate in the cytosol. (S)-malate hydro-lyase (fumarate-forming) (EC 4.2.1.2), encoded by 1122152_._4_._peg_._609.

Genes: 1122152_._4_._peg_._1351, 1122152_._4_._peg_._599, 1122152_._4_._peg_._609